Reactions with no subsystem in Gordonibacter pamelaeae
Subsystem of Gordonibacter_pamelaeae_7_10_1_bT_DSM_19378 (opencobra/cobratoolbox), a genome-scale metabolic model of Gordonibacter pamelaeae. It holds 1 reaction.

reaction | equation | compartment | EC | gene rule | PMID
biomass525 | 0.0078094 NADP+ + 34.7965 H2O + 0.25601 L-glutamate(1-) + 0.0078094 CoA + 0.0078094 acyl carrier protein + 0.0078094 NAD+ + 0.5958 Glycine + 40.1701 ATP + 0.2091 GTP + 0.25601 L-glutamine + 0.011747 dTTP + 0.12988 CTP + 0.011747 dATP + 0.011747 dCTP + 0.011747 dGTP + 0.23468 L-aspartate(1-) + 0.50006 L-alanine + 0.092623 L-histidine + 0.43866 L-leucine + 0.24665 L-threonine + 0.0078094 S-Adenosyl-L-methionine + 0.08898 L-cysteine + 0.28827 L-argininium(1+) + 0.23468 L-asparagine + 0.0078094 calcium(2+) + 0.0078094 Co2+ + 0.14027 UTP + 0.0078094 Cu2+ + 0.33355 L-lysinium(1+) + 0.0078094 FAD + 0.0078094 Fe2+ + 0.0078094 Fe3+ + 0.2097 L-serine + 0.14934 L-methionine + 0.18056 L-phenylalanine + 0.21543 L-proline + 0.13425 L-tyrosine + 0.0078094 potassium + 0.28255 L-isoleucine + 0.0078094 magnesium + 0.0078094 Mn2+ + 0.092476 Undecaprenyl diphosphate + 0.092476 Peptidoglycan polymer (n subunits) + 0.0078094 Pyridoxal 5'-phosphate + 0.0078094 Riboflavin + 0.0078094 sulfate + 0.055157 L-tryptophan + 0.4116 L-valine + 0.0078094 Zinc + DNA replication + Protein biosynthesis + 0.0078094 Chloride + RNA transcription → 40 H+ + 39.9922 phosphate + 0.6024 Diphosphate + 40 ADP + 0.0078094 apoprotein + Produced biomass + 0.092476 Peptidoglycan polymer (n-1 subunits) | cytosol | - | - | -